EMBL GEMs Lactobacillus agilis La3: Valine, leucine, and isoleucine metabolism
Organism: Lactobacillus agilis La3
9 reactions and 1 gene.
The model file names no subsystems; reactions are grouped by the subsystem or pathway that their identifiers have in BiGG, VMH, KEGG or MetaCyc, so a group may be only a fragment of its pathway.

reaction | equation | compartment | EC | gene rule | PMID
2-aceto-2-hydroxybutanoate synthase | 2-Oxobutanoate + H+ + Pyruvate → (S)-2-Aceto-2-hydroxybutanoate + CO2 | cytosol | 2.2.1.6 | - | -
Ketol-acid reductoisomerase (2-Acetolactate) | (S)-2-Aceto-2-hydroxybutanoate + H+ + NADPH ⇌ (R)-2,3-Dihydroxy-3-methylpentanoate + NADP+ | cytosol | 1.1.1.86 | - | -
Dihydroxy-acid dehydratase (2,3-dihydroxy-3-methylpentanoate) | (R)-2,3-Dihydroxy-3-methylpentanoate → (S)-3-Methyl-2-oxopentanoate + H2O | cytosol | 4.2.1.9 | - | -
Isoleucine transaminase | 2-Oxoglutarate + L-Isoleucine ⇌ (S)-3-Methyl-2-oxopentanoate + L-Glutamate | cytosol | 2.6.1.42 | N4597_RS00740 | -
Leucine transaminase | 2-Oxoglutarate + L-Leucine ⇌ 4-Methyl-2-oxopentanoate + L-Glutamate | cytosol | 2.6.1.67 | N4597_RS00740 | -
L leucine dehydrogenase | H2O + L-Leucine + NAD+ ⇌ 4-Methyl-2-oxopentanoate + H+ + NADH + Ammonium | cytosol | 1.4.1.9 | - | -
Valine transaminase | 2-Oxoglutarate + L-Valine ⇌ 3-Methyl-2-oxobutanoate + L-Glutamate | cytosol | 2.6.1.6 | N4597_RS00740 | -
Valine dehydrogenase | H2O + NAD+ + L-Valine ⇌ 3-Methyl-2-oxobutanoate + H+ + NADH + Ammonium | cytosol | 1.4.1.23, 1.4.1.9 | - | -
Acetolactate synthase | H+ + 2 Pyruvate → (S)-2-Acetolactate + CO2 | cytosol | 2.2.1.6 | - | -